Path2Models BMID000000142581: Riboflavin metabolism
Organism: Listeria monocytogenes SLCC2372
5 reactions and 2 genes.
The model assigns no subsystems; reactions are grouped by the KEGG pathway of their KEGG reaction, so a group may be only a fragment of its pathway. Arrows are two-way because the pipeline did not curate directions.

reaction | equation | compartment | EC | gene rule | PMID
MNXR55426_i: ATP:FMN adenylyltransferase | H(+) + ATP + flavin mononucleotide ⇌ diphosphate(3-) + FAD | intracellular | 2.7.7.2 | LMOSLCC2372_1390 | -
MNXR55877_i: ATP:riboflavin 5'-phosphotransferase | H(+) + flavin mononucleotide + ADP ⇌ riboflavin + ATP | intracellular | 2.7.1.26 | LMOSLCC2372_1390 | -
MNXR57281_i: CTP:riboflavin 5'-phosphotransferase | H(+) + CDP + flavin mononucleotide ⇌ riboflavin + CTP(3-) | intracellular | 2.7.1.161 | LMOSLCC2372_1390 | -
MNXR55424_i: FMNH2:NADP+ oxidoreductase | 2 H(+) + flavin mononucleotide + NADPH ⇌ FMNH2 + NADP(+) | intracellular | 1.5.1.-, 1.5.1.29, 1.5.1.38, 1.5.1.39 | LMOSLCC2372_2413 | -
MNXR55427_i: FMNH2:NAD+ oxidoreductase | 2 H(+) + NADH(2-) + flavin mononucleotide ⇌ FMNH2 + NAD(+) | intracellular | 1.5.1.-, 1.5.1.29, 1.5.1.39, 1.5.1.41, 1.5.1.42 | LMOSLCC2372_2413 | -

Genes: LMOSLCC2372_1390, LMOSLCC2372_2413